One subsystem of GCA_900637515.1 (dienerlab/2026_strain_course), a genome-scale metabolic model of an organism or community that the file does not name: 8 reactions and 6 genes.

1. 3-oxopropanoate:NADP+ oxidoreductase (CoA-malonylating), EC 1.2.1.18
   NADP + CoA + 3-Oxopropanoate <-> H+ + NADPH + Malonyl-CoA  (cytosol)
   Genes: LR134375_1_1434

2. (R)-Methylmalonyl-CoA CoA-carbonylmutase, EC 5.4.99.2
   L-methylmalonyl-CoA <-> Succinyl-CoA  (cytosol)
   Genes: LR134375_1_1843 and LR134375_1_1844

3. Propanoyl-CoA:carbon-dioxide ligase (ADP-forming), EC 6.4.1.3
   ATP + H2CO3 + Propionyl-CoA -> Phosphate + H+ + ADP + D-methylmalonyl-CoA  (cytosol)
   Genes: LR134375_1_603

4. Acetyl-CoA carbon-dioxide ligase, EC 2.1.3.15
   Acetyl-CoA + carboxybiotin -> Malonyl-CoA + BIOT  (cytosol)

5. butanoyl-CoA:carbon-dioxide ligase (ADP-forming), EC 6.4.1.3
   4 H+ + ATP + H2CO3 + Butyryl-CoA -> Phosphate + ADP + Ethylmalonyl-CoA  (cytosol)
   Genes: LR134375_1_603

6. 3-hydroxypropionate:NADP+ oxidoreductase, EC 1.1.1.298
   H+ + NADPH + 3-Oxopropanoate -> NADP + Hydracrylic acid  (cytosol)
   Genes: LR134375_1_61

7. biotin-carboxyl-carrier-protein:carbon-dioxide ligase (ADP-forming), EC 6.3.4.14
   ATP + H2CO3 + Holo-[carboxylase] -> Phosphate + H+ + ADP + Carboxybiotin-carboxyl-carrier protein  (cytosol)
   Genes: LR134375_1_1150

8. Acetyl-CoA:carbon-dioxide ligase (ADP-forming), EC 2.1.3.15
   Acetyl-CoA + Carboxybiotin-carboxyl-carrier protein -> Malonyl-CoA + Holo-[carboxylase]  (cytosol)

Subsystem: 3-hydroxypropanoate cycle